Eremothecium_SEED_model (BioSystemsUM/merlinv4_paper), a genome-scale metabolic model of Toxoplasma gondii ME49: subsystems with one or two reactions
The model file names no subsystems; reactions are grouped by the subsystem or pathway that their identifiers have in BiGG, VMH, KEGG or MetaCyc, so a group may be only a fragment of its pathway.

Benzoate degradation
1. (S)-3-Hydroxybutanoyl-CoA:NADP+ oxidoreductase, EC 1.1.1.157
   NADP + (S)-3-Hydroxybutyryl-CoA <-> NADPH + H+ + Acetoacetyl-CoA  (cytosol_0)
   Genes: TGME49_232090 or TGME49_232090

Limonene and pinene degradation
1. trans-2-Methyl-5-isopropylhexa-2,5-dienal dehydrogenase, EC 1.2.1.-
   H2O + NAD + trans-2-Methyl-5-isopropylhexa-2,5-dienal <-> NADH + 2 H+ + trans-2-Methyl-5-isopropylhexa-2,5-dienoic acid  (cytosol_0)
   Genes: TGME49_205420
2. cis-2-Methyl-5-isopropylhexa-2,5-dienal dehydrogenase, EC 1.2.1.-
   H2O + NAD + cis-2-Methyl-5-isopropylhexa-2,5-dienal <-> NADH + 2 H+ + cis-2-Methyl-5-isopropylhexa-2,5-dienoic acid  (cytosol_0)
   Genes: TGME49_205420

(aminomethyl)phosphonate degradation
1. diphosphate phosphohydrolase, EC 3.6.1.1
   H2O + PPi -> 2 Phosphate + H+  (cytosol_0)
   Genes: TGME49_283830

Tyrosine metabolism
1. Homogentisate:oxygen 1,2-oxidoreductase (decyclizing), EC 1.13.11.5
   O2 + Homogentisate <-> H+ + 4-Maleylacetoacetate  (cytosol_0)
   Genes: TGME49_297820

fructan biosynthesis
1. sucrose sucrose 1 beta D fructosyltransferase, EC 2.4.1.99
   2 Sucrose <-> D-Glucose + 1F-beta-D-Fructosylsucrose  (cytosol_0)
   Genes: TGME49_208530

citrate lyase activation
1. ATP 3 dephospho CoA 5 triphosphoribosyltransferase, EC 2.4.2.52, 2.7.8.25
   ATP + Dephospho-CoA <-> Adenine + 2'-(5''-triphosphoribosyl)-3'-dephospho-CoA  (cytosol_0)
   Genes: TGME49_312480

Carbon fixation in photosynthetic organisms
1. Sedoheptulose 1,7-bisphosphate D-glyceraldehyde-3-phosphate-lyase, EC 4.1.2.-, 4.1.2.13
   Sedoheptulose 1,7-bisphosphate <-> Glycerone-phosphate + D-Erythrose4-phosphate  (cytosol_0)
   Genes: TGME49_209920 or TGME49_321900 or TGME49_236040 or TGME49_236050
2. D Fructose 6 phosphate D glyceraldehyde 3 phosphate glycolaldehyde transferase, EC 2.2.1.1
   D-fructose-6-phosphate + Glyceraldehyde3-phosphate <-> D-Xylulose5-phosphate + D-Erythrose4-phosphate  (cytosol_0)
   Genes: TGME49_318310

acetyl-CoA fermentation to butanoate II
1. (S)-3-Hydroxybutanoyl-CoA:NADP+ oxidoreductase, EC 1.1.1.157, 1.1.1.36
   NADP + 3-Hydroxybutanoyl-CoA <-> NADPH + 2 H+ + Acetoacetyl-CoA  (cytosol_0)
   Genes: TGME49_232090

Phenylalanine metabolism
1. L Phenylalanine tetrahydrobiopterin oxygen oxidoreductase 4 hydroxylating, EC 1.14.16.1
   O2 + L-Phenylalanine + Tetrahydrobiopterin -> H2O + L-Tyrosine + Dihydrobiopterin  (cytosol_0)
   Genes: AAH1 [TGME49_287510] or AAH2 [TGME49_212740] or TGME49_212710

Lipoic acid metabolism
1. ATP:lipoate adenylyltransferase, EC 2.7.7.63
   ATP + Lipoate <-> PPi + Lipoyl-AMP  (cytosol_0)
   Genes: TGME49_271820

Indole alkaloid biosynthesis
1. S Adenosyl L methionine 16 methoxy 2 3 dihydro 3 hydroxytabersonine N methyltransferase, EC 2.1.1.99
   S-Adenosyl-L-methionine + 16-Methoxy-2,3-dihydro-3-hydroxytabersonine <-> S-Adenosyl-homocysteine + H+ + Deacetoxyvindoline  (cytosol_0)
   Genes: TGME49_257050

superoxide radicals degradation
1. Superoxide:superoxide oxidoreductase, EC 1.15.1.1
   2 H+ + 2 O2- -> O2 + H2O2  (cytosol_0)
   Genes: SOD3 [TGME49_316190] or SOD2 [TGME49_316330] or SOD [TGME49_316310]

Drug metabolism - other enzymes
1. 5,6-dihydro-5-fluorouracil amidohydrolase, EC 3.5.2.2
   H2O + 5-Fluorodihydrouracil <-> H+ + 2-Fluoro-3-ureidopropionic acid  (cytosol_0)
   Genes: TGME49_288840
2. 5'-deoxy-5-fluorocytidine aminohydrolase, EC 3.5.4.5
   H2O + H+ + 5'-Deoxy-5-fluorocytidine <-> NH3 + Doxifluridine  (cytosol_0)
   Genes: TGME49_257625

Taurine and hypotaurine metabolism
1. L-arginine:taurine amidinotransferase, EC 2.1.4.1
   L-Arginine + Taurine <-> Ornithine + Taurocyamine  (cytosol_0)
   Genes: TGME49_229360
2. acetyl phosphate sulfite S acetyltransferase acyl phosphate hydrolysing 2 oxoethyl forming, EC 2.3.3.15
   Phosphate + Sulfoacetaldehyde <-> Sulfite + Acetylphosphate  (cytosol_0)
   Genes: TGME49_263130

superpathway of chorismate metabolism
1. GTP 7,8-8,9-dihydrolase, EC 3.5.4.16
   H2O + GTP -> Formate + H+ + 7,8-Dihydroneopterin 3'-triphosphate  (cytosol_0)
   Genes: TGME49_253780
2. 1,4-dihydroxy-2-naphthoate octaprenyltransferase, EC 2.5.1.74
   Farnesylfarnesylgeraniol + 1-4-Dihydroxy-2-naphthoate -> 2-Demethylmenaquinol 8 + PPi + CO2  (cytosol_0)
   Genes: unknown gene

TCA cycle VII (acetate-producers)
1. FAD dependent malate dehydrogenase, EC 1.1.5.4, 1.1.99.16
   L-Malate + Ubiquinone-8 -> Oxaloacetate + Ubiquinol-8  (cytosol_0)
   Genes: TGME49_288500

Polycyclic aromatic hydrocarbon degradation
1. rxn03921, EC 1.2.1.-
   H2O + NAD + 1-Hydroxy-2-naphthaldehyde <-> NADH + 2 H+ + 1-Hydroxy-2-naphthoate  (cytosol_0)
   Genes: TGME49_205420
2. 2 formylbenzoate NAD plus oxidoreductase, EC 1.2.1.78
   H2O + NAD + o-Formylbenzoic acid <-> NADH + 2 H+ + Phthalate  (cytosol_0)
   Genes: TGME49_205420

Butanoate metabolism
1. Acetoin racemase, EC 5.1.2.4
   ACTN <-> (S)-Acetoin  (cytosol_0)
   Genes: TGME49_247670
2. Acetoacetate:CoA ligase (AMP-forming), EC 6.2.1.16
   ATP + CoA + Acetoacetate -> PPi + AMP + H+ + Acetoacetyl-CoA  (cytosol_0)
   Genes: TGME49_219230 or (unknown gene and (TGME49_297220 or TGME49_243800 or TGME49_310080 or TGME49_310150))

rubber biosynthesis
1. Farnesyl diphosphate Isopentenyl diphosphate farnesyl cistransferase, EC 2.5.1.-
   Isopentenyldiphosphate + Farnesyldiphosphate -> PPi + H+ + trans,trans,cis-Geranylgeranyl diphosphate  (cytosol_0)
   Genes: TGME49_316770

Lipid A-core biosynthesis (E. coli K-12)
1. heptosyltransferase I (LPS core synthesis), EC 2.4.-.-
   kdo2-lipid a + ADP-L-glycero-D-manno-heptose + 3 H+ -> heptosyl-kdo2-lipidA + ADP  (cytosol_0)
   Genes: unknown gene
2. heptosyltransferase II (LPS core synthesis), EC 2.-.-.-
   ADP-L-glycero-D-manno-heptose + heptosyl-kdo2-lipidA <-> ADP + heptosyl-heptosyl-kdo2-lipidA  (cytosol_0)
   Genes: TGME49_205680

sophoraflavanone G biosynthesis
1. dimethylallyl-diphosphate:leachianone-G 2''-dimethylallyltransferase, EC 2.5.1.71
   DMAPP + Leachianone G <-> PPi + H+ + Sophoraflavanone G  (cytosol_0)
   Genes: TGME49_312520

formaldehyde oxidation II (glutathione-dependent)
1. S-(hydroxymethyl)glutathione:NADP+ oxidoreductase, EC 1.1.1.284
   NADP + S-(Hydroxymethyl)glutathione <-> NADPH + H+ + S-Formylglutathione  (cytosol_0)
   Genes: TGME49_311780

Valine, leucine and isoleucine biosynthesis
1. 2 3 Dihydroxy 3 methylpentanoate hydro lyase, EC 4.2.1.9
   2,3-Dihydroxy-3-methylvalerate -> H2O + 3MOP  (cytosol_0)
   Genes: TGME49_278940

heterolactic fermentation
1. rxn11040, EC 1.1.1.343, 1.1.1.44
   NAD + 6-Phospho-D-gluconate <-> NADH + CO2 + D-Ribulose5-phosphate  (cytosol_0)
   Genes: TGME49_242600 or TGME49_307850

Tryptophan metabolism
1. rxn03366, EC 1.2.1.-
   H2O + NADP + 5-(2'-Formylethyl)-4,6-dihydroxypicolinate <-> NADPH + 2 H+ + 5-(2'-Carboxyethyl)-4,6-dihydroxypicolinate  (cytosol_0)
   Genes: TGME49_205420
2. rxn03365, EC 1.2.1.-
   H2O + NAD + 5-(2'-Formylethyl)-4,6-dihydroxypicolinate <-> NADH + 2 H+ + 5-(2'-Carboxyethyl)-4,6-dihydroxypicolinate  (cytosol_0)
   Genes: TGME49_205420

superpathway of phospholipid biosynthesis II (plants)
1. CTP:N-methylethanolamine-phosphate cytidylyltransferase, EC 2.7.7.57
   CTP + N-Methylethanolamine phosphate <-> PPi + CDP-N-methylethanolamine  (cytosol_0)
   Genes: TGME49_306260

ATP biosynthesis
1. F1 ATPase, EC 3.6.3.14, 7.1.2.2
   ADP [cytosol_0] + Phosphate [cytosol_0] + 4 H+ [extracellular_0] <-> H2O [cytosol_0] + ATP [cytosol_0] + 3 H+ [cytosol_0]
   Genes: TGME49_231910 and TGME49_204400 and unknown genes and ATPB [TGME49_261950]

Chloroalkane and chloroalkene degradation
1. dichloromethane chloride lyase adding H2O chloride hydrolysing formaldehyde forming, EC 4.5.1.3
   H2O + Dichloromethane <-> Formaldehyde + 2 H+ + 2 Cl-  (cytosol_0)
   Genes: TGME49_253890 or TGME49_268350 or TGME49_218800 or TGME49_237410 or TGME49_267750 or TGME49_270595 or TGME49_315460 or TGME49_223540 or TGME49_253810 or TGME49_230150 or TGME49_277050 or TGME49_272155 or TGME49_269290 or TGME49_286190 or TGME49_205200 or TGME49_254370

Thiamine metabolism
1. ATP thiamine diphosphotransferase, EC 2.7.6.2
   ATP + Thiamin <-> AMP + TPP + H+  (cytosol_0)
   Genes: TGME49_215250
2. 1-Deoxy-D-xylulose-5-phosphate pyruvate-lyase (carboxylating), EC 2.2.1.7
   Pyruvate + H+ + Glyceraldehyde3-phosphate -> CO2 + 1-deoxy-D-xylulose5-phosphate  (cytosol_0)
   Genes: TGME49_208820

Penicillin and cephalosporin biosynthesis
1. Penicillin hydrolase, EC 3.5.2.6
   H2O + Penam <-> H+ + Penicilloic acid  (cytosol_0)
   Genes: TGME49_288840

aerobic respiration I (cytochrome c)
1. dihydronicotinamide adenine dinucleotide coenzyme Q reductase, EC 1.6.5.2, 1.6.5.3, 1.6.5.9
   NADH + H+ + Ubiquinone-8 -> NAD + Ubiquinol-8  (cytosol_0)
   Genes: TGME49_288830 or NDH2-I [TGME49_209150]
2. fumarate reductase complex ie FRD involved in anaerobic respiration repressed in aerobic respiration, EC 1.3.5.1, 1.3.99.1
   Succinate + Ubiquinone-8 <-> Fumarate + Ubiquinol-8  (cytosol_0)
   Genes: (TGME49_215590 or TGME49_285410) or ((TGME49_215590 or TGME49_285410) and TGME49_215280)

lactose degradation II
1. 3-Ketolactose galactohydrolase, EC 3.2.1.23
   H2O + 3-Ketolactose <-> beta-D-Glucose + 3-Keto-beta-D-galactose  (cytosol_0)
   Genes: TGME49_309960 or TGME49_205220 or AP2XI5 [TGME49_216220] or TGME49_239700 or TGME49_295000 or TGME49_234900

Carotenoid biosynthesis
1. violaxanthin-neoxanthin isomerase (epoxide-opening), EC 5.3.99.9
   Violaxanthin <-> Neoxanthin  (cytosol_0)
   Genes: PGMII [TGME49_297060]
2. violaxanthin neoxanthin isomerase epoxide opening, EC 5.3.99.9
   9'-cis-Neoxanthin <-> 9-cis-Violaxanthin  (cytosol_0)
   Genes: PGMII [TGME49_297060]

enterobacterial common antigen biosynthesis
1. UDP N acetyl D glucosamine undecaprenyl phosphate N acetyl D glucosamine phosphotransferase, EC 2.7.8.33
   UDP-N-acetylglucosamine + Undecaprenylphosphate <-> UMP + Undecaprenyl diphospho N-acetyl-glucosamine  (cytosol_0)
   Genes: TGME49_306320

pyruvate fermentation to hexanol (engineered)
1. trans 2 hexenoyl CoA reductase NAD plus, EC 1.3.1.44
   NADH + H+ + (2E)-Hexenoyl-CoA -> NAD + Hexanoyl-CoA  (cytosol_0)
   Genes: TGME49_266270

Zeatin biosynthesis
1. 2-Isopentenyl-diphosphate:ATP delta2-isopentenyltransferase, EC 2.5.1.-, 2.5.1.112
   ATP + DMAPP <-> PPi + H+ + Isopentenyl-ATP  (cytosol_0)
   Genes: TGME49_259550
2. 2-Isopentenyl-diphosphate:ADP delta2-isopentenyltransferase, EC 2.5.1.-, 2.5.1.112
   ADP + DMAPP <-> PPi + H+ + Isopentenyl-ADP  (cytosol_0)
   Genes: TGME49_259550

long-chain fatty acid activation
1. acyl coenzyme A ligase, EC 6.2.1.3
   ATP + CoA + ocdca -> PPi + AMP + H+ + strcoa  (cytosol_0)
   Genes: TGME49_243800 or TGME49_310080 or TGME49_310150 or TGME49_297220
2. acyl coenzyme A ligase, EC 6.2.1.3
   ATP + CoA + Myristic acid -> PPi + AMP + H+ + Myristoyl-CoA  (cytosol_0)
   Genes: TGME49_297220 or TGME49_243800 or TGME49_310080 or TGME49_310150

L-lysine biosynthesis V
1. rxn04658, EC 1.2.1.-
   NADPH + H+ + N2-Acetyl-L-aminoadipyl-delta-phosphate -> NADP + Phosphate + N2-Acetyl-L-aminoadipate semialdehyde  (cytosol_0)
   Genes: TGME49_205420

Synthesis and degradation of ketone bodies
1. S 3 hydroxy 3 methylglutaryl CoA acetoacetate lyase acetyl CoA forming, EC 4.1.3.4
   HMG-CoA <-> Acetyl-CoA + Acetoacetate  (cytosol_0)
   Genes: TGME49_204460

Sesquiterpenoid and triterpenoid biosynthesis
1. 2E 6E farnesyl diphosphate lyase 3E 6E alpha farnesene forming, EC 4.2.3.46
   Farnesyldiphosphate <-> PPi + H+ + alpha-Farnesene  (cytosol_0)
   Genes: TGME49_201380

Carbon fixation pathways in prokaryotes
1. Succinate:(acceptor) oxidoreductase, EC 1.3.99.1
   Fumarate + FADH2 -> FAD + Succinate + H+  (cytosol_0)
   Genes: unknown gene and TGME49_215280 and (TGME49_285410 or TGME49_215590)

superpathway of cytosolic glycolysis (plants), pyruvate dehydrogenase and TCA cycle
1. 2 Oxoglutarate dehydrogenase complex, EC 1.2.1.M9, 1.2.4.2, 1.8.1.4
   NAD + CoA + 2-Oxoglutarate <-> NADH + CO2 + Succinyl-CoA  (cytosol_0)
   Genes: TGME49_244200 or PDHE3II [TGME49_206470] or TGME49_219550

Ascorbate and aldarate metabolism
1. 2-Dehydro-3-deoxy-L-arabinonate hydro-lyase, EC 4.2.1.141, 4.2.1.43
   2-Dehydro-3-deoxy-L-pentonate -> H2O + 2,5-Dioxopentanoate  (cytosol_0)
   Genes: TGME49_238940

trehalose biosynthesis I
1. UDPglucose:D-glucose-6-phosphate 1-alpha-D-glucosyltransferase, EC 2.4.1.15
   UDP-glucose + D-glucose-6-phosphate <-> UDP + Trehalose 6-phosphate  (cytosol_0)
   Genes: TGME49_297720

Aminobenzoate degradation
1. 4-Nitrophenyl phosphate phosphohydrolase, EC 3.1.3.1, 3.1.3.2, 3.1.3.41
   H2O + 4-Nitrophenyl phosphate -> Phosphate + PNP  (cytosol_0)
   Genes: TGME49_257360

Sulfur metabolism
1. hydrogen-sulfide:NADP+ oxidoreductase, EC 1.8.1.2, 1.8.2.2
   3 H2O + 3 NADP + H2S <-> 3 NADPH + 3 H+ + Sulfite  (cytosol_0)
   Genes: unknown gene and TGME49_251460

Tropane, piperidine and pyridine alkaloid biosynthesis
1. E 2 Methylcrotonoyl CoA 13 hydroxylupinine O 2 methylcrotonoyltransferase, EC 2.3.1.93
   13-Hydroxylupinine + Tiglyl-CoA <-> CoA + (+)-13alpha-Tigloyloxylupanine  (cytosol_0)
   Genes: TGME49_209160

Polyketide sugar unit biosynthesis
1. dTDP-4-amino-4,6-dideoxy-D-glucose ammonia-lyase(dTDP-3-oxo-4,6-dideoxy-D-glucose-forming), EC 4.3.1.-
   dTDP-4-amino-4,6-dideoxy-D-glucose <-> NH3 + dTDP-3-oxo-4,6-dideoxy-D-glucose  (cytosol_0)
   Genes: TGME49_231460

Glycosphingolipid biosynthesis - ganglio series
1. D Galactosyl N acetyl D galactosaminyl N acetylneuraminyl D galactosyl D glucosylceramide galactohydrolase, EC 3.2.1.23
   H2O + GM1 <-> Galactose + GM2  (cytosol_0)
   Genes: TGME49_239700 or TGME49_234900 or TGME49_295000 or TGME49_205220 or AP2XI5 [TGME49_216220] or TGME49_309960

pentose phosphate pathway (oxidative branch) I
1. D glucose 6 phosphate NADP plus 1 oxidoreductase, EC 1.1.1.363, 1.1.1.49
   NADP + D-glucose-6-phosphate <-> NADPH + H+ + 6-phospho-D-glucono-1-5-lactone  (cytosol_0)
   Genes: TGME49_278830 or TGME49_294200

2'-deoxymugineic acid phytosiderophore biosynthesis
1. S adenosyl L methionine S adenosyl L methionine 3 amino 3 carboxypropyltransferase, EC 2.5.1.43
   3 S-Adenosyl-L-methionine <-> 4 H+ + 3 5-Methylthioadenosine + Nicotianamine  (cytosol_0)
   Genes: TGME49_259180 or TGME49_325200

Glycerolipid metabolism
1. D-Glyceraldehyde:NAD+ oxidoreductase, EC 1.2.1.3
   H2O + NAD + D-Glyceraldehyde -> NADH + 2 H+ + Glycerate  (cytosol_0)
   Genes: TGME49_209130 or TGME49_267810 or TGME49_255340 or TGME49_222160 or TGME49_219720 or TGME49_236790

superpathway of phospholipid biosynthesis I (bacteria)
1. acyl CoA sn glycerol 3 phosphate 1 O acyltransferase, EC 2.3.1.15
   Glycerol-3-phosphate + strcoa -> CoA + 1-octadecanoyl-sn-glycerol 3-phosphate  (cytosol_0)
   Genes: unknown gene

Riboflavin metabolism
1. ATP:riboflavin 5'-phosphotransferase, EC 2.7.1.26
   ATP + Riboflavin -> FMN + ADP + H+  (cytosol_0)
   Genes: unknown gene
2. ATP:FMN adenylyltransferase, EC 2.7.7.2
   FMN + ATP -> FAD + PPi  (cytosol_0)
   Genes: unknown gene

superpathway of ergosterol biosynthesis I
1. Squalene synthase, EC 2.5.1.21
   Supraene + 2 PPi + H+ + NADP -> 2 Farnesyldiphosphate + NADPH  (cytosol_0)
   Genes: unknown gene

glycine betaine biosynthesis IV (from glycine)
1. S-adenosyl-L-methionine:sarcosine N-methyltransferase, EC 2.1.1.-, 2.1.1.156, 2.1.1.157
   S-Adenosyl-homocysteine + Dimethylglycine + H+ -> S-Adenosyl-L-methionine + Sarcosine  (cytosol_0)
   Genes: unknown gene

D-Alanine metabolism
1. D-AlanineD-Alanine ligase (ADP-forming), EC 6.3.2.4
   2 D-Alanine + ATP -> Phosphate + ADP + H+ + Ala-Ala  (cytosol_0)
   Genes: unknown gene